tetrahydromethanopterin biosynthesis in an organism or community that the file does not name
Subsystem of filtered-Reactions.tbl (DriesClose/Validation-PaRMMoSaHN), a genome-scale metabolic model of an organism or community that the file does not name. It holds 3 reactions and 2 genes.

- ATP + 6-hydroxymethyl dihydropterin → H+ + AMP + 2-Amino-4-hydroxy-6-hydroxymethyl-7-8-dihydropteridinediphosphate in the cytosol. ATP:2-amino-4-hydroxy-6-hydroxymethyl-7,8-dihydropteridine 6'-pyrophosphotransferase (EC 2.7.6.3), encoded by EABAIN_06155.
- ATP + 2-amino-6-[1-hydroxyethyl]-7-methyl-7,8-dihydropterin → 2 H+ + AMP + [1-(2-amino-7-methyl-4-oxo-7,8-dihydro-3H-pteridin-6-yl)]ethyl diphosphate in the cytosol. 2-amino-4-hydroxy-6-hydroxymethyldihydropteridine diphosphokinase (EC 2.7.6.3), encoded by EABAIN_06155.
- [1-(2-amino-7-methyl-4-oxo-7,8-dihydro-3H-pteridin-6-yl)]ethyl diphosphate + (1S)-1-(4-aminophenyl)-1,4-anhydro-5-O-phosphonato-D-ribitol → PPi + [1-(2-amino-7-methyl-4-oxo-7,8-dihydro-3H-pteridin-6-yl)]ethyl-4-(beta-D-ribofuranosyl)aminobenzene 5'-phosphate in the cytosol. 7,8-dihydropterin-6-yl-methyl-4-(?-D-ribofuranosyl)aminobenzene 5'-phosphate synthase (EC 2.5.1.105), encoded by EABAIN_02180.